One subsystem of EMBL GEMs Acinetobacter pittii PHEA 2, a genome-scale metabolic model of Acinetobacter pittii PHEA 2: 10 reactions and 6 genes.
The model file names no subsystems; reactions are grouped by the subsystem or pathway that their identifiers have in BiGG, VMH, KEGG or MetaCyc, so a group may be only a fragment of its pathway.

1. 4-(2-Aminoethyl)-1,2-benzenediol:oxygen oxidoreductase(deaminating)(flavin-containing), EC 1.4.99.4
   Dopamine + H2O + O2 -> 3,4-Dihydroxyphenylacetaldehyde + Hydrogen peroxide + Ammonium  (periplasm)
   Genes: YP_004995602.1

2. Allantoinase, EC 3.5.2.5
   Allantoin + H2O -> Allantoate + H+  (cytosol)
   Genes: YP_004997087.1

3. Cyanate aminohydrolase, EC 4.2.1.104
   Cyanate + 3 H+ + Bicarbonate -> 2 CO2 + Ammonium  (cytosol)

4. Carboxylic acid dissociation
   CO2 + H2O <-> Carbonic acid  (cytosol)
   Genes: YP_004996959.1

5. Nitric oxide dioxygenase, EC 1.14.12.17
   NADH + 2 Nitric oxide + 2 O2 -> H+ + NAD+ + 2 Nitrate  (cytosol)
   Genes: YP_004996815.1

6. Ferredoxin-nitrate reductase, EC 1.7.7.2
   2 H+ + Nitrate + 2 Reduced ferredoxin -> H2O + Nitrite + 2 Oxidized ferredoxin  (cytosol)
   Genes: YP_004995759.1

7. Nitric oxide dioxygenase, EC 1.14.12.17
   NADPH + 2 Nitric oxide + 2 O2 -> H+ + NADP+ + 2 Nitrate  (cytosol)
   Genes: YP_004996815.1

8. Phenethylamine oxidase, EC 1.4.3.6
   H2O + O2 + Phenethylamine -> Hydrogen peroxide + Ammonium + Phenylacetaldehyde  (periplasm)
   Genes: YP_004995602.1

9. Tyramine:oxygen oxidoreductase(deaminating)(flavin-containing) (periplasm), EC 1.4.99.4
   H2O + O2 + Tyramine -> 4-Hydroxyphenylacetaldehyde + Hydrogen peroxide + Ammonium  (periplasm)
   Genes: YP_004995602.1

10. Ureidoglycolate hydrolase, EC 3.5.3.19
   2 H+ + H2O + (-)-Ureidoglycolate -> CO2 + Glyoxylate + 2 Ammonium  (cytosol)
   Genes: YP_004997094.1

Subsystem: Nitrogen metabolism